One subsystem of M_xanthus_model_V5_2 (BondonMickael/M_xanthus-E_coli-Predation), a genome-scale metabolic model of an organism or community that the file does not name: 3 reactions and 1 gene.
The model file names no subsystems; reactions are grouped by the subsystem or pathway that their identifiers have in BiGG, VMH, KEGG or MetaCyc, so a group may be only a fragment of its pathway.

reaction | equation | compartment | EC | gene rule | PMID
4,4'-diapophytoene:FAD oxidoreductase [c] | 4,4'-Diaponeurosporene + FADH2 → 4,4'-Diapo-zeta-carotene + FAD + H+ | cytosol | 1.3.8.2 | MXAN_7517 | -
4,4'-diapophytoene:FAD oxidoreductase [c] | 4,4'-Diapo-zeta-carotene + FADH2 → 4,4'-Diapophytofluene + FAD + H+ | cytosol | 1.3.8.2 | MXAN_7517 | -
4,4'-diapophytoene:FAD oxidoreductase [c] | 4,4'-Diapophytofluene + FADH2 → Dehydrosqualene + FAD + H+ | cytosol | 1.3.8.2 | MXAN_7517 | -

Subsystem: staphyloxanthin biosynthesis